A KEGG organism pathway
Organism: Mus caroli (Ryukyu mouse) (Eukaryotes > Animals > Mammals > Rodents) (part 1 of 2)
The steps and any description are KEGG's general ones. This genome's genes are matched to them by orthology.

[Reaction sequence 1]
1. Acetyl-[acyl-carrier protein] + Malonyl-[acyl-carrier protein] => Acetoacetyl-[acp]. Acetyl-[acyl-carrier protein] + Malonyl-[acyl-carrier protein] <=> Acetoacetyl-[acp] + CO2 + Acyl-carrier protein (R04355, EC 2.3.1.179, 2.3.1.85). Catalysed by fatty acid synthase, animal type: Fasn (110305254); 3-oxoacyl-[acyl-carrier-protein] synthase II: Oxsm (110309207).
2. Acetoacetyl-[acp] => (3R)-3-Hydroxybutanoyl-[acyl-carrier protein]. (3R)-3-Hydroxybutanoyl-[acyl-carrier protein] + NADP+ <=> Acetoacetyl-[acp] + NADPH + H+ (R04533, EC 2.3.1.85, 1.1.1.-). Catalysed by fatty acid synthase, animal type: Fasn; carbonyl reductase 4 / 3-oxoacyl-[acyl-carrier protein] reductase beta subunit: Cbr4 (110300675).
3. (3R)-3-Hydroxybutanoyl-[acyl-carrier protein] => But-2-enoyl-[acyl-carrier protein]. (3R)-3-Hydroxybutanoyl-[acyl-carrier protein] <=> But-2-enoyl-[acyl-carrier protein] + H2O (R04428, EC 2.3.1.85, 4.2.1.-). Catalysed by fatty acid synthase, animal type: Fasn; 3-hydroxyacyl-thioester dehydratase, animal type: 110307244, Htd2 (110309428).
4. But-2-enoyl-[acyl-carrier protein] => Butyryl-[acp]. Butyryl-[acp] + NADP+ <=> But-2-enoyl-[acyl-carrier protein] + NADPH + H+ (R04430, EC 2.3.1.85, 1.3.1.-). Catalysed by fatty acid synthase, animal type: Fasn; mitochondrial enoyl-[acyl-carrier protein] reductase / trans-2-enoyl-CoA reductase: Mecr (110292800).
5. Butyryl-[acp] + Malonyl-[acyl-carrier protein] => 3-Oxohexanoyl-[acp]. Butyryl-[acp] + Malonyl-[acyl-carrier protein] <=> 3-Oxohexanoyl-[acp] + CO2 + Acyl-carrier protein (R04952, EC 2.3.1.179, 2.3.1.85). Catalysed by fatty acid synthase, animal type: Fasn; 3-oxoacyl-[acyl-carrier-protein] synthase II: Oxsm.
6. 3-Oxohexanoyl-[acp] => (3R)-3-Hydroxyhexanoyl-[acyl-carrier protein]. (3R)-3-Hydroxyhexanoyl-[acyl-carrier protein] + NADP+ <=> 3-Oxohexanoyl-[acp] + NADPH + H+ (R04953, EC 2.3.1.85, 1.1.1.-). Catalysed by fatty acid synthase, animal type: Fasn; carbonyl reductase 4 / 3-oxoacyl-[acyl-carrier protein] reductase beta subunit: Cbr4.
7. (3R)-3-Hydroxyhexanoyl-[acyl-carrier protein] => trans-Hex-2-enoyl-[acp]. (3R)-3-Hydroxyhexanoyl-[acyl-carrier protein] <=> trans-Hex-2-enoyl-[acp] + H2O (R04954, EC 2.3.1.85, 4.2.1.-). Catalysed by fatty acid synthase, animal type: Fasn; 3-hydroxyacyl-thioester dehydratase, animal type: 110307244, Htd2.
8. trans-Hex-2-enoyl-[acp] => Hexanoyl-[acp]. Hexanoyl-[acp] + NADP+ <=> trans-Hex-2-enoyl-[acp] + NADPH + H+ (R04956, EC 2.3.1.85, 1.3.1.-). Catalysed by fatty acid synthase, animal type: Fasn; mitochondrial enoyl-[acyl-carrier protein] reductase / trans-2-enoyl-CoA reductase: Mecr.
9. Hexanoyl-[acp] + Malonyl-[acyl-carrier protein] => 3-Oxooctanoyl-[acp]. Hexanoyl-[acp] + Malonyl-[acyl-carrier protein] <=> 3-Oxooctanoyl-[acp] + CO2 + Acyl-carrier protein (R04957, EC 2.3.1.179, 2.3.1.85). Catalysed by fatty acid synthase, animal type: Fasn; 3-oxoacyl-[acyl-carrier-protein] synthase II: Oxsm.
10. 3-Oxooctanoyl-[acp] => (3R)-3-Hydroxyoctanoyl-[acyl-carrier protein]. (3R)-3-Hydroxyoctanoyl-[acyl-carrier protein] + NADP+ <=> 3-Oxooctanoyl-[acp] + NADPH + H+ (R04536, EC 2.3.1.85, 1.1.1.-). Catalysed by fatty acid synthase, animal type: Fasn; carbonyl reductase 4 / 3-oxoacyl-[acyl-carrier protein] reductase beta subunit: Cbr4.
11. (3R)-3-Hydroxyoctanoyl-[acyl-carrier protein] => trans-Oct-2-enoyl-[acp]. (3R)-3-Hydroxyoctanoyl-[acyl-carrier protein] <=> trans-Oct-2-enoyl-[acp] + H2O (R04537, EC 2.3.1.85, 4.2.1.-). Catalysed by fatty acid synthase, animal type: Fasn; 3-hydroxyacyl-thioester dehydratase, animal type: 110307244, Htd2.
12. trans-Oct-2-enoyl-[acp] => Octanoyl-[acp]. Octanoyl-[acp] + NADP+ <=> trans-Oct-2-enoyl-[acp] + NADPH + H+ (R04959, EC 2.3.1.85, 1.3.1.-). Catalysed by fatty acid synthase, animal type: Fasn; mitochondrial enoyl-[acyl-carrier protein] reductase / trans-2-enoyl-CoA reductase: Mecr.
13. Octanoyl-[acp] + Malonyl-[acyl-carrier protein] => 3-Oxodecanoyl-[acp]. Octanoyl-[acp] + Malonyl-[acyl-carrier protein] <=> 3-Oxodecanoyl-[acp] + CO2 + Acyl-carrier protein (R04960, EC 2.3.1.179, 2.3.1.85). Catalysed by fatty acid synthase, animal type: Fasn; 3-oxoacyl-[acyl-carrier-protein] synthase II: Oxsm.
14. 3-Oxodecanoyl-[acp] => (3R)-3-Hydroxydecanoyl-[acyl-carrier protein]. (3R)-3-Hydroxydecanoyl-[acyl-carrier protein] + NADP+ <=> 3-Oxodecanoyl-[acp] + NADPH (R04534, EC 2.3.1.85, 1.1.1.-). Catalysed by fatty acid synthase, animal type: Fasn; carbonyl reductase 4 / 3-oxoacyl-[acyl-carrier protein] reductase beta subunit: Cbr4.
15. (3R)-3-Hydroxydecanoyl-[acyl-carrier protein] => trans-Dec-2-enoyl-[acp]. (3R)-3-Hydroxydecanoyl-[acyl-carrier protein] <=> trans-Dec-2-enoyl-[acp] + H2O (R04535, EC 2.3.1.85, 4.2.1.-). Catalysed by fatty acid synthase, animal type: Fasn; 3-hydroxyacyl-thioester dehydratase, animal type: 110307244, Htd2.
16. trans-Dec-2-enoyl-[acp] => Decanoyl-[acp]. Decanoyl-[acp] + NADP+ <=> trans-Dec-2-enoyl-[acp] + NADPH + H+ (R04962, EC 2.3.1.85, 1.3.1.-). Catalysed by fatty acid synthase, animal type: Fasn; mitochondrial enoyl-[acyl-carrier protein] reductase / trans-2-enoyl-CoA reductase: Mecr.
17. Decanoyl-[acp] + Malonyl-[acyl-carrier protein] => 3-Oxododecanoyl-[acp]. Decanoyl-[acp] + Malonyl-[acyl-carrier protein] <=> 3-Oxododecanoyl-[acp] + CO2 + Acyl-carrier protein (R04963, EC 2.3.1.179, 2.3.1.85). Catalysed by fatty acid synthase, animal type: Fasn; 3-oxoacyl-[acyl-carrier-protein] synthase II: Oxsm.
18. 3-Oxododecanoyl-[acp] => (3R)-3-Hydroxydodecanoyl-[acyl-carrier protein]. (3R)-3-Hydroxydodecanoyl-[acyl-carrier protein] + NADP+ <=> 3-Oxododecanoyl-[acp] + NADPH + H+ (R04964, EC 2.3.1.85, 1.1.1.-). Catalysed by fatty acid synthase, animal type: Fasn; carbonyl reductase 4 / 3-oxoacyl-[acyl-carrier protein] reductase beta subunit: Cbr4.
19. (3R)-3-Hydroxydodecanoyl-[acyl-carrier protein] => trans-Dodec-2-enoyl-[acp]. (3R)-3-Hydroxydodecanoyl-[acyl-carrier protein] <=> trans-Dodec-2-enoyl-[acp] + H2O (R04965, EC 2.3.1.85, 4.2.1.-). Catalysed by fatty acid synthase, animal type: Fasn; 3-hydroxyacyl-thioester dehydratase, animal type: 110307244, Htd2.
20. trans-Dodec-2-enoyl-[acp] => Dodecanoyl-[acyl-carrier protein]. Dodecanoyl-[acyl-carrier protein] + NADP+ <=> trans-Dodec-2-enoyl-[acp] + NADPH + H+ (R04725, EC 2.3.1.85, 1.3.1.-). Catalysed by fatty acid synthase, animal type: Fasn; mitochondrial enoyl-[acyl-carrier protein] reductase / trans-2-enoyl-CoA reductase: Mecr.
21. Dodecanoyl-[acyl-carrier protein] + Malonyl-[acyl-carrier protein] => 3-Oxotetradecanoyl-[acp]. Dodecanoyl-[acyl-carrier protein] + Malonyl-[acyl-carrier protein] <=> 3-Oxotetradecanoyl-[acp] + CO2 + Acyl-carrier protein (R04726, EC 2.3.1.179, 2.3.1.85). Catalysed by fatty acid synthase, animal type: Fasn; 3-oxoacyl-[acyl-carrier-protein] synthase II: Oxsm.
22. 3-Oxotetradecanoyl-[acp] => (3R)-3-Hydroxytetradecanoyl-[acyl-carrier protein]. (3R)-3-Hydroxytetradecanoyl-[acyl-carrier protein] + NADP+ <=> 3-Oxotetradecanoyl-[acp] + NADPH + H+ (R04566, EC 2.3.1.85, 1.1.1.-). Catalysed by fatty acid synthase, animal type: Fasn; carbonyl reductase 4 / 3-oxoacyl-[acyl-carrier protein] reductase beta subunit: Cbr4.
23. (3R)-3-Hydroxytetradecanoyl-[acyl-carrier protein] => trans-Tetradec-2-enoyl-[acp]. (3R)-3-Hydroxytetradecanoyl-[acyl-carrier protein] <=> trans-Tetradec-2-enoyl-[acp] + H2O (R04568, EC 2.3.1.85, 4.2.1.-). Catalysed by fatty acid synthase, animal type: Fasn; 3-hydroxyacyl-thioester dehydratase, animal type: 110307244, Htd2.
24. trans-Tetradec-2-enoyl-[acp] => Tetradecanoyl-[acp]. Tetradecanoyl-[acp] + NADP+ <=> trans-Tetradec-2-enoyl-[acp] + NADPH + H+ (R04967, EC 2.3.1.85, 1.3.1.-). Catalysed by fatty acid synthase, animal type: Fasn; mitochondrial enoyl-[acyl-carrier protein] reductase / trans-2-enoyl-CoA reductase: Mecr.
25. Tetradecanoyl-[acp] + Malonyl-[acyl-carrier protein] => 3-Oxohexadecanoyl-[acp]. Tetradecanoyl-[acp] + Malonyl-[acyl-carrier protein] <=> 3-Oxohexadecanoyl-[acp] + CO2 + Acyl-carrier protein (R04968, EC 2.3.1.179, 2.3.1.85). Catalysed by fatty acid synthase, animal type: Fasn; 3-oxoacyl-[acyl-carrier-protein] synthase II: Oxsm.
26. 3-Oxohexadecanoyl-[acp] => (3R)-3-Hydroxypalmitoyl-[acyl-carrier protein]. (3R)-3-Hydroxypalmitoyl-[acyl-carrier protein] + NADP+ <=> 3-Oxohexadecanoyl-[acp] + NADPH + H+ (R04543, EC 2.3.1.85, 1.1.1.-). Catalysed by fatty acid synthase, animal type: Fasn; carbonyl reductase 4 / 3-oxoacyl-[acyl-carrier protein] reductase beta subunit: Cbr4.
27. (3R)-3-Hydroxypalmitoyl-[acyl-carrier protein] => trans-Hexadec-2-enoyl-[acp]. (3R)-3-Hydroxypalmitoyl-[acyl-carrier protein] <=> trans-Hexadec-2-enoyl-[acp] + H2O (R04544, EC 2.3.1.85, 4.2.1.-). Catalysed by fatty acid synthase, animal type: Fasn; 3-hydroxyacyl-thioester dehydratase, animal type: 110307244, Htd2.
28. trans-Hexadec-2-enoyl-[acp] => Hexadecanoyl-[acp]. Hexadecanoyl-[acp] + NADP+ <=> trans-Hexadec-2-enoyl-[acp] + NADPH + H+ (R04970, EC 2.3.1.85, 1.3.1.-). Catalysed by fatty acid synthase, animal type: Fasn; mitochondrial enoyl-[acyl-carrier protein] reductase / trans-2-enoyl-CoA reductase: Mecr.

[Reaction sequence 2]
1. Palmitoyl-CoA => trans-Hexadec-2-enoyl-CoA. Palmitoyl-CoA + FAD <=> trans-Hexadec-2-enoyl-CoA + FADH2 (R01279, EC 1.3.3.6, 1.3.8.7, 1.3.8.8, 1.3.8.9). Catalysed by acyl-CoA oxidase: Acox3 (110294025), Acox1 (110304682); acyl-CoA dehydrogenase: Acadm (110291322); long-chain-acyl-CoA dehydrogenase: Acadl (110291490); very long chain acyl-CoA dehydrogenase: Acadvl (110304163).
2. trans-Hexadec-2-enoyl-CoA <=> (S)-3-Hydroxyhexadecanoyl-CoA. (S)-3-Hydroxyhexadecanoyl-CoA <=> trans-Hexadec-2-enoyl-CoA + H2O (R04738, EC 4.2.1.17). Catalysed by enoyl-CoA hydratase: Echs1 (110298759); enoyl-CoA hydratase / 3-hydroxyacyl-CoA dehydrogenase / 3,2-trans-enoyl-CoA isomerase: Ehhadh (110311920); enoyl-CoA hydratase / long-chain 3-hydroxyacyl-CoA dehydrogenase: Hadha (110294690).
3. (S)-3-Hydroxyhexadecanoyl-CoA <=> 3-Oxopalmitoyl-CoA. (S)-3-Hydroxyhexadecanoyl-CoA + NAD+ <=> 3-Oxopalmitoyl-CoA + NADH + H+ (R04737, EC 1.1.1.211, 1.1.1.35). Catalysed by 3-hydroxyacyl-CoA dehydrogenase: Hadh (110290812); enoyl-CoA hydratase / 3-hydroxyacyl-CoA dehydrogenase / 3,2-trans-enoyl-CoA isomerase: Ehhadh; enoyl-CoA hydratase / long-chain 3-hydroxyacyl-CoA dehydrogenase: Hadha.
4. 3-Oxopalmitoyl-CoA <=> Tetradecanoyl-CoA + Acetyl-CoA. Tetradecanoyl-CoA + Acetyl-CoA <=> CoA + 3-Oxopalmitoyl-CoA (R03991, EC 2.3.1.16). Catalysed by acetyl-CoA acyltransferase 2: Acaa2 (110284792); acetyl-CoA acyltransferase: Hadhb (110294692); acetyl-CoA acyltransferase 1: 110301085, 110301257.
5. Tetradecanoyl-CoA => trans-Tetradec-2-enoyl-CoA. Tetradecanoyl-CoA + FAD <=> trans-Tetradec-2-enoyl-CoA + FADH2 (R03990, EC 1.3.3.6, 1.3.8.7, 1.3.8.8, 1.3.8.9). Catalysed by acyl-CoA oxidase: Acox3, Acox1; acyl-CoA dehydrogenase: Acadm; long-chain-acyl-CoA dehydrogenase: Acadl; very long chain acyl-CoA dehydrogenase: Acadvl.
6. trans-Tetradec-2-enoyl-CoA <=> (S)-3-Hydroxytetradecanoyl-CoA. (S)-3-Hydroxytetradecanoyl-CoA <=> trans-Tetradec-2-enoyl-CoA + H2O (R04740, EC 4.2.1.17). Catalysed by enoyl-CoA hydratase: Echs1; enoyl-CoA hydratase / 3-hydroxyacyl-CoA dehydrogenase / 3,2-trans-enoyl-CoA isomerase: Ehhadh; enoyl-CoA hydratase / long-chain 3-hydroxyacyl-CoA dehydrogenase: Hadha.
7. (S)-3-Hydroxytetradecanoyl-CoA <=> 3-Oxotetradecanoyl-CoA. (S)-3-Hydroxytetradecanoyl-CoA + NAD+ <=> 3-Oxotetradecanoyl-CoA + NADH (R04739, EC 1.1.1.211, 1.1.1.35). Catalysed by 3-hydroxyacyl-CoA dehydrogenase: Hadh; enoyl-CoA hydratase / 3-hydroxyacyl-CoA dehydrogenase / 3,2-trans-enoyl-CoA isomerase: Ehhadh; enoyl-CoA hydratase / long-chain 3-hydroxyacyl-CoA dehydrogenase: Hadha.
8. 3-Oxotetradecanoyl-CoA <=> Lauroyl-CoA + Acetyl-CoA. Lauroyl-CoA + Acetyl-CoA <=> CoA + 3-Oxotetradecanoyl-CoA (R03858, EC 2.3.1.16). Catalysed by acetyl-CoA acyltransferase 2: Acaa2; acetyl-CoA acyltransferase: Hadhb; acetyl-CoA acyltransferase 1: 110301085, 110301257.
9. Lauroyl-CoA => 2-trans-Dodecenoyl-CoA. Lauroyl-CoA + FAD <=> 2-trans-Dodecenoyl-CoA + FADH2 (R03857, EC 1.3.3.6, 1.3.8.7, 1.3.8.8). Catalysed by acyl-CoA oxidase: Acox3, Acox1; acyl-CoA dehydrogenase: Acadm; long-chain-acyl-CoA dehydrogenase: Acadl.
10. 2-trans-Dodecenoyl-CoA <=> (S)-3-Hydroxydodecanoyl-CoA. (S)-3-Hydroxydodecanoyl-CoA <=> 2-trans-Dodecenoyl-CoA + H2O (R04170, EC 4.2.1.17). Catalysed by enoyl-CoA hydratase: Echs1; enoyl-CoA hydratase / 3-hydroxyacyl-CoA dehydrogenase / 3,2-trans-enoyl-CoA isomerase: Ehhadh; enoyl-CoA hydratase / long-chain 3-hydroxyacyl-CoA dehydrogenase: Hadha.
11. (S)-3-Hydroxydodecanoyl-CoA <=> 3-Oxododecanoyl-CoA. (S)-3-Hydroxydodecanoyl-CoA + NAD+ <=> 3-Oxododecanoyl-CoA + NADH + H+ (R04741, EC 1.1.1.211, 1.1.1.35). Catalysed by 3-hydroxyacyl-CoA dehydrogenase: Hadh; enoyl-CoA hydratase / 3-hydroxyacyl-CoA dehydrogenase / 3,2-trans-enoyl-CoA isomerase: Ehhadh; enoyl-CoA hydratase / long-chain 3-hydroxyacyl-CoA dehydrogenase: Hadha.
12. 3-Oxododecanoyl-CoA <=> Decanoyl-CoA + Acetyl-CoA. Decanoyl-CoA + Acetyl-CoA <=> CoA + 3-Oxododecanoyl-CoA (R04742, EC 2.3.1.16). Catalysed by acetyl-CoA acyltransferase 2: Acaa2; acetyl-CoA acyltransferase: Hadhb; acetyl-CoA acyltransferase 1: 110301085, 110301257.
13. Decanoyl-CoA => trans-Dec-2-enoyl-CoA. Decanoyl-CoA + FAD <=> trans-Dec-2-enoyl-CoA + FADH2 (R04754, EC 1.3.3.6, 1.3.8.7, 1.3.8.8). Catalysed by acyl-CoA oxidase: Acox3, Acox1; acyl-CoA dehydrogenase: Acadm; long-chain-acyl-CoA dehydrogenase: Acadl.
14. trans-Dec-2-enoyl-CoA <=> (S)-Hydroxydecanoyl-CoA. (S)-Hydroxydecanoyl-CoA <=> trans-Dec-2-enoyl-CoA + H2O (R04744, EC 4.2.1.17). Catalysed by enoyl-CoA hydratase: Echs1; enoyl-CoA hydratase / 3-hydroxyacyl-CoA dehydrogenase / 3,2-trans-enoyl-CoA isomerase: Ehhadh; enoyl-CoA hydratase / long-chain 3-hydroxyacyl-CoA dehydrogenase: Hadha.
15. (S)-Hydroxydecanoyl-CoA <=> 3-Oxodecanoyl-CoA. (S)-Hydroxydecanoyl-CoA + NAD+ <=> 3-Oxodecanoyl-CoA + NADH + H+ (R04743, EC 1.1.1.211, 1.1.1.35). Catalysed by 3-hydroxyacyl-CoA dehydrogenase: Hadh; enoyl-CoA hydratase / 3-hydroxyacyl-CoA dehydrogenase / 3,2-trans-enoyl-CoA isomerase: Ehhadh; enoyl-CoA hydratase / long-chain 3-hydroxyacyl-CoA dehydrogenase: Hadha.
16. 3-Oxodecanoyl-CoA <=> Octanoyl-CoA + Acetyl-CoA. Octanoyl-CoA + Acetyl-CoA <=> CoA + 3-Oxodecanoyl-CoA (R03778, EC 2.3.1.16). Catalysed by acetyl-CoA acyltransferase 2: Acaa2; acetyl-CoA acyltransferase: Hadhb; acetyl-CoA acyltransferase 1: 110301085, 110301257.
17. Octanoyl-CoA => trans-Oct-2-enoyl-CoA. Octanoyl-CoA + FAD <=> trans-Oct-2-enoyl-CoA + FADH2 (R03777, EC 1.3.3.6, 1.3.8.7, 1.3.8.8). Catalysed by acyl-CoA oxidase: Acox3, Acox1; acyl-CoA dehydrogenase: Acadm; long-chain-acyl-CoA dehydrogenase: Acadl.
18. trans-Oct-2-enoyl-CoA <=> (S)-3-Hydroxyoctanoyl-CoA. (S)-3-Hydroxyoctanoyl-CoA <=> trans-Oct-2-enoyl-CoA + H2O (R04746, EC 4.2.1.17). Catalysed by enoyl-CoA hydratase: Echs1; enoyl-CoA hydratase / 3-hydroxyacyl-CoA dehydrogenase / 3,2-trans-enoyl-CoA isomerase: Ehhadh; enoyl-CoA hydratase / long-chain 3-hydroxyacyl-CoA dehydrogenase: Hadha.
19. (S)-3-Hydroxyoctanoyl-CoA <=> 3-Oxooctanoyl-CoA. (S)-3-Hydroxyoctanoyl-CoA + NAD+ <=> 3-Oxooctanoyl-CoA + NADH + H+ (R04745, EC 1.1.1.211, 1.1.1.35). Catalysed by 3-hydroxyacyl-CoA dehydrogenase: Hadh; enoyl-CoA hydratase / 3-hydroxyacyl-CoA dehydrogenase / 3,2-trans-enoyl-CoA isomerase: Ehhadh; enoyl-CoA hydratase / long-chain 3-hydroxyacyl-CoA dehydrogenase: Hadha.
20. 3-Oxooctanoyl-CoA <=> Hexanoyl-CoA + Acetyl-CoA. Hexanoyl-CoA + Acetyl-CoA <=> CoA + 3-Oxooctanoyl-CoA (R04747, EC 2.3.1.16). Catalysed by acetyl-CoA acyltransferase 2: Acaa2; acetyl-CoA acyltransferase: Hadhb; acetyl-CoA acyltransferase 1: 110301085, 110301257.
21. Hexanoyl-CoA => trans-Hex-2-enoyl-CoA. Hexanoyl-CoA + FAD <=> trans-Hex-2-enoyl-CoA + FADH2 (R04751, EC 1.3.3.6, 1.3.8.1, 1.3.8.5, 1.3.8.7, 1.3.8.8). Catalysed by acyl-CoA oxidase: Acox3, Acox1; butyryl-CoA dehydrogenase: Acads (110294359); acyl-CoA dehydrogenase: Acadm; long-chain-acyl-CoA dehydrogenase: Acadl; short-chain 2-methylacyl-CoA dehydrogenase: Acadsb (110299023).
22. trans-Hex-2-enoyl-CoA <=> (S)-Hydroxyhexanoyl-CoA. (S)-Hydroxyhexanoyl-CoA <=> trans-Hex-2-enoyl-CoA + H2O (R04749, EC 4.2.1.17). Catalysed by enoyl-CoA hydratase: Echs1; enoyl-CoA hydratase / 3-hydroxyacyl-CoA dehydrogenase / 3,2-trans-enoyl-CoA isomerase: Ehhadh; enoyl-CoA hydratase / long-chain 3-hydroxyacyl-CoA dehydrogenase: Hadha.
23. (S)-Hydroxyhexanoyl-CoA <=> 3-Oxohexanoyl-CoA. (S)-Hydroxyhexanoyl-CoA + NAD+ <=> 3-Oxohexanoyl-CoA + NADH + H+ (R04748, EC 1.1.1.211, 1.1.1.35). Catalysed by 3-hydroxyacyl-CoA dehydrogenase: Hadh; enoyl-CoA hydratase / 3-hydroxyacyl-CoA dehydrogenase / 3,2-trans-enoyl-CoA isomerase: Ehhadh; enoyl-CoA hydratase / long-chain 3-hydroxyacyl-CoA dehydrogenase: Hadha.
24. 3-Oxohexanoyl-CoA <=> Butanoyl-CoA + Acetyl-CoA. Acetyl-CoA + Butanoyl-CoA <=> CoA + 3-Oxohexanoyl-CoA (R01177, EC 2.3.1.16, 2.3.1.9). Catalysed by acetyl-CoA C-acetyltransferase: 110283774, 110283775, Acat1 (110301944); acetyl-CoA acyltransferase 2: Acaa2; acetyl-CoA acyltransferase: Hadhb; acetyl-CoA acyltransferase 1: 110301085, 110301257.

Name of this pathway: Fatty acid metabolism - Mus caroli (Ryukyu mouse)
KEGG pathway mcal01212
Class: Pathway map
